Organism: Bos taurus
Category: Metabolic

## Summary
A triglyceride (TG, triacylglycerol, TAG, or triacylglyceride) is an ester derived from glycerol and three fatty acids. Triglycerides are the main constituents of body fat in humans and other animals, as well as vegetable fat. They are also present in the blood to enable the bidirectional transference of adipose fat and blood glucose from the liver, and are a major component of human skin oils (Wikipedia). De novo biosynthesis of triglycerides is also known as the phosphatidic acid pathway, and it is mainly associated with the liver and adipose tissue. All membrane-localized enzymes are coloured dark green in the image. First, dihydroxyacetone phosphate (or glycerone phosphate) from glycolysis is used by the cytosolic enzyme glycerol-3-phosphate dehydrogenase [NAD(+)] to synthesize sn-glycerol 3-phosphate. Second, the mitochondrial outer membrane enzyme glycerol-3-phosphate acyltransferase esterifies an acyl-group to the sn-1 position of sn-glycerol 3-phosphate to form 1-acyl-sn-glycerol 3-phosphate (lysophosphatidic acid or LPA). The next three steps are localized to the endoplasmic reticulum membrane. The enzyme 1-acyl-sn-glycerol-3-phosphate acyltransferase converts LPA into phosphatidic acid (1,2-diacyl-sn-glycerol 3-phosphate) by esterifying an acyl-group to the sn-2 position of the glycerol backbone. Next, magnesium-dependent phosphatidate phosphatase catalyzes the conversion of phosphatidic acid into diacylglycerol. Last, the enzyme diacylglycerol O-acyltransferase synthesizes triacylglycerol from diacylglycerol and a fatty acyl-CoA.

## Reactions and transport
1. NADH + Dihydroxyacetone phosphate + Hydrogen Ion => NAD + Glycerol 3-phosphate; catalysed by Glycerol-3-phosphate dehydrogenase [NAD(+)], cytoplasmic (GPD1)
2. Palmitoleyl-CoA + Glycerol 3-phosphate => Coenzyme A + LPA(16:1(9Z)/0:0); catalysed by Dihydroxyacetone phosphate acyltransferase (GNPAT)
3. Transport: LPA(16:1(9Z)/0:0) [Mitochondrial Outer Membrane] => LPA(16:1(9Z)/0:0) [Endoplasmic Reticulum Membrane]
4. Stearoyl-CoA + LPA(16:1(9Z)/0:0) => Coenzyme A + PA(16:1(9Z)/18:0); catalysed by 1-acyl-sn-glycerol-3-phosphate acyltransferase alpha (AGPAT1)
5. PA(16:1(9Z)/18:0) + Water => Phosphate + DG(16:1(9Z)/18:0/0:0); catalysed by Lipin 1 (LPIN1)
6. Eicosapentaenoyl-CoA + DG(16:1(9Z)/18:0/0:0) => Coenzyme A + TG(16:1(9Z)/18:0/20:5(5Z,8Z,11Z,14Z,17Z)); catalysed by Diacylglycerol O-acyltransferase 1 (DGAT1)

## Linked pathways
Glycolysis via Dihydroxyacetone phosphate

## Proteins
Glycerol-3-phosphate dehydrogenase [NAD(+)], cytoplasmic (GPD1, Q5EA88); Dihydroxyacetone phosphate acyltransferase (GNPAT, A4IF87); Lipin 1 (LPIN1, E1BPE8); Diacylglycerol O-acyltransferase 1 (DGAT1, Q8MK44); 1-acyl-sn-glycerol-3-phosphate acyltransferase alpha (AGPAT1, Q95JH2)

## Metabolites
Coenzyme A; DG(16:1(9Z)/18:0/0:0); Dihydroxyacetone phosphate; Eicosapentaenoyl-CoA; Glycerol 3-phosphate; Hydrogen Ion; LPA(16:1(9Z)/0:0); NAD; NADH; PA(16:1(9Z)/18:0); Palmitoleyl-CoA; Phosphate; Stearoyl-CoA; TG(16:1(9Z)/18:0/20:5(5Z,8Z,11Z,14Z,17Z)); Water

Pathway: De Novo Triacylglycerol Biosynthesis TG(16:1(9Z)/18:0/20:5(5Z,8Z,11Z,14Z,17Z)) (SMP0074261, PW075277)